Steroid biosynthesis in Inquilinus limosus DSM 16000
Subsystem of 1122125.13 (emmamglass/ProbioticsAndWomensHealth), a genome-scale metabolic model of Inquilinus limosus DSM 16000. It holds 4 reactions and 1 gene.
The model file names no subsystems; reactions are grouped by the subsystem or pathway that their identifiers have in BiGG, VMH, KEGG or MetaCyc, so a group may be only a fragment of its pathway.
The model names genes by KEGG entries, such as hhy:Halhy_6584. These are probably homologs, not this organism's own genes.

- Episterol + NADP <-> 5-Dehydroepisterol + NADPH + H+ in the cytosol. 5alpha-cholest-7-en-3beta-ol, NAD(P)H:oxygen 5-oxidoreductase (EC 1.14.21.6), encoded by hhy:Halhy_6584.
- Episterol <-> 2 H+ + 5-Dehydroepisterol in the cytosol. R07491 (EC 1.14.21.6, 1.3.3.-), encoded by hhy:Halhy_6584.
- delta7-Avenasterol <-> 5-Dehydroavenasterol + 2 H+ in the cytosol. rxn07317 (EC 1.14.21.6), encoded by hhy:Halhy_6584.
- Lathosterol + NADPH + O2 + H+ -> Provitamin D3 + 2 H2O + NADP in the cytosol. Delta7-Sterol-C5(6)-Desaturase (EC 1.14.21.6), encoded by hhy:Halhy_6584.